Microbial metabolism in diverse environments - Entomomonas sp. E2T0
KEGG pathway ento01120
Organism: Entomomonas sp. E2T0 (Prokaryotes > Bacteria > other Gammaproteobacteria > Entomomonas)
The steps and any description are KEGG's general ones. This genome's genes are matched to them by orthology.
Only part of this genome's gene assignments is listed here.
Class: Pathway map

[Pentose phosphate pathway, non-oxidative phase, fructose-6P => ribose-5P (module M00007, complete in this genome)]
Step 1: D-Fructose 6-phosphate + D-Glyceraldehyde 3-phosphate <=> D-Erythrose 4-phosphate + D-Xylulose 5-phosphate (R01067, EC 2.2.1.1). Catalysed by transketolase: tkt (MTZ49_02390).
Step 2: D-Erythrose 4-phosphate + D-Fructose 6-phosphate <=> Sedoheptulose 7-phosphate + D-Glyceraldehyde 3-phosphate. Sedoheptulose 7-phosphate + D-Glyceraldehyde 3-phosphate <=> D-Erythrose 4-phosphate + D-Fructose 6-phosphate (R08575, EC 2.2.1.2). Catalysed by transaldolase: tal (MTZ49_07765).
Step 3: Sedoheptulose 7-phosphate + D-Glyceraldehyde 3-phosphate <=> D-Ribose 5-phosphate + D-Xylulose 5-phosphate (R01641, EC 2.2.1.1). Catalysed by transketolase: tkt.
Step 4: D-Xylulose 5-phosphate <=> D-Ribulose 5-phosphate. D-Ribulose 5-phosphate <=> D-Xylulose 5-phosphate (R01529, EC 5.1.3.1). Catalysed by ribulose-phosphate 3-epimerase: rpe (MTZ49_03050).
Step 5: D-Ribulose 5-phosphate <=> D-Ribose 5-phosphate. D-Ribose 5-phosphate <=> D-Ribulose 5-phosphate (R01056, EC 5.3.1.6). Catalysed by ribose 5-phosphate isomerase A: rpiA (MTZ49_07900).

[Phosphate acetyltransferase-acetate kinase pathway, acetyl-CoA => acetate (module M00579, complete in this genome)]
Step 1: Acetyl-CoA <=> Acetyl phosphate. Acetyl-CoA + Orthophosphate <=> CoA + Acetyl phosphate (R00230, EC 2.3.1.8). Catalysed by phosphate acetyltransferase: pta (MTZ49_07545).
Step 2: Acetyl phosphate <=> Acetate. ATP + Acetate <=> ADP + Acetyl phosphate (R00315, EC 2.7.2.1). Catalysed by acetate kinase: MTZ49_03735, MTZ49_07550.

[Reductive pentose phosphate cycle (Calvin cycle) (module M00165, partly present)]
Step 1: CO2 + D-Ribulose 1,5-bisphosphate <=> 3-Phospho-D-glycerate. Reaction R00024.
Step 2: 3-Phospho-D-glycerate <=> 3-Phospho-D-glyceroyl phosphate. Reaction R01512.
Step 3: 3-Phospho-D-glyceroyl phosphate <=> D-Glyceraldehyde 3-phosphate. D-Glyceraldehyde 3-phosphate + Orthophosphate + NAD+ <=> 3-Phospho-D-glyceroyl phosphate + NADH + H+ (R01061, EC 1.2.1.12). Catalysed by glyceraldehyde 3-phosphate dehydrogenase (phosphorylating): MTZ49_04155.
Step 4: D-Glyceraldehyde 3-phosphate <=> Glycerone phosphate (R01015, EC 5.3.1.1). Catalysed by triosephosphate isomerase (TIM): tpiA (MTZ49_14320).
Step 5: D-Glyceraldehyde 3-phosphate + Glycerone phosphate <=> D-Fructose 1,6-bisphosphate. D-Fructose 1,6-bisphosphate <=> Glycerone phosphate + D-Glyceraldehyde 3-phosphate (R01068, EC 4.1.2.13). Catalysed by fructose-bisphosphate aldolase, class II: fba (MTZ49_02405).
Step 6: D-Fructose 1,6-bisphosphate <=> D-Fructose 6-phosphate. Reaction R00762.
Step 7: D-Fructose 6-phosphate + D-Glyceraldehyde 3-phosphate <=> D-Erythrose 4-phosphate + D-Xylulose 5-phosphate. Reaction R01067 (tkt), as in step 1 of module M00007.
Step 8: D-Erythrose 4-phosphate + Glycerone phosphate <=> Sedoheptulose 1,7-bisphosphate. Sedoheptulose 1,7-bisphosphate <=> Glycerone phosphate + D-Erythrose 4-phosphate (R01829, EC 4.1.2.13). Catalysed by fructose-bisphosphate aldolase, class II: fba.
Step 9: From the product of step 7: D-Erythrose 4-phosphate + D-Fructose 6-phosphate <=> Sedoheptulose 7-phosphate + D-Glyceraldehyde 3-phosphate. Reaction R08575 (tal), as in step 2 of module M00007.
Step 10: From the product of step 8: Sedoheptulose 1,7-bisphosphate <=> Sedoheptulose 7-phosphate. Reaction R01845.
Step 11: Sedoheptulose 7-phosphate + D-Glyceraldehyde 3-phosphate <=> D-Ribose 5-phosphate + D-Xylulose 5-phosphate. Reaction R01641 (tkt), as in step 3 of module M00007.
Step 12: D-Ribose 5-phosphate <=> D-Ribulose 5-phosphate. Reaction R01056 (rpiA), as in step 5 of module M00007.
Step 13: From the product of step 11: D-Xylulose 5-phosphate <=> D-Ribulose 5-phosphate. Reaction R01529 (rpe), as in step 4 of module M00007.
Step 14: D-Ribulose 5-phosphate <=> D-Ribulose 1,5-bisphosphate. Reaction R01523.

[Reductive citrate cycle (Arnon-Buchanan cycle) (module M00173, partly present)]
Step 1: Acetyl-CoA <=> Pyruvate. Reaction R01196 or R10866.
Step 2: Pyruvate <=> Phosphoenolpyruvate. ATP + Pyruvate + H2O <=> AMP + Phosphoenolpyruvate + Orthophosphate (R00199, EC 2.7.9.2). Catalysed by pyruvate, water dikinase: ppsA (MTZ49_11560).
Step 3: Phosphoenolpyruvate <=> Oxaloacetate. Reaction R00345.
* Alternative to steps 2-3: Pyruvate <=> Oxaloacetate. ATP + Pyruvate + HCO3- <=> ADP + Orthophosphate + Oxaloacetate (R00344, EC 6.4.1.1). Catalysed by pyruvate carboxylase subunit A: MTZ49_07690; pyruvate carboxylase subunit B: oadA (MTZ49_07695).
Step 4: Oxaloacetate <=> (S)-Malate. Reaction R00342.
Step 5: (S)-Malate <=> Fumarate. (S)-Malate <=> Fumarate + H2O (R01082, EC 4.2.1.2). Catalysed by fumarate hydratase, class II: fumC (MTZ49_03205).
Step 6: Fumarate <=> Succinate. Quinone + Succinate <=> Hydroquinone + Fumarate (R02164, EC 1.3.5.1). Catalysed by succinate dehydrogenase flavoprotein subunit: sdhA (MTZ49_12590); succinate dehydrogenase iron-sulfur subunit: MTZ49_12585; succinate dehydrogenase cytochrome b subunit: sdhC (MTZ49_12600); succinate dehydrogenase membrane anchor subunit: sdhD (MTZ49_12595).
Step 7: Succinate <=> Succinyl-CoA. ATP + Succinate + CoA <=> ADP + Orthophosphate + Succinyl-CoA (R00405, EC 6.2.1.5). Catalysed by succinyl-CoA synthetase alpha subunit: sucD (MTZ49_12560); succinyl-CoA synthetase beta subunit: sucC (MTZ49_12565).
Step 8: Succinyl-CoA <=> 2-Oxoglutarate. Reaction R01197.
Step 9: 2-Oxoglutarate <=> Isocitrate. Isocitrate + NADP+ <=> 2-Oxoglutarate + CO2 + NADPH + H+ (R00267, EC 1.1.1.42). Catalysed by isocitrate dehydrogenase: icd (MTZ49_00470).
Step 10: Isocitrate <=> cis-Aconitate. Isocitrate <=> cis-Aconitate + H2O (R01900, EC 4.2.1.3). Catalysed by aconitate hydratase 2 / 2-methylisocitrate dehydratase: acnB (MTZ49_01365); aconitate hydratase A / 2-methylisocitrate dehydratase: acnA (MTZ49_09325).
Step 11: cis-Aconitate <=> Citrate. Citrate <=> cis-Aconitate + H2O (R01325, EC 4.2.1.3). Catalysed by aconitate hydratase 2 / 2-methylisocitrate dehydratase: acnB; aconitate hydratase A / 2-methylisocitrate dehydratase: acnA.
Step 12: Citrate <=> (3S)-Citryl-CoA. Reaction R01322.
Step 13: (3S)-Citryl-CoA <=> Oxaloacetate + Acetyl-CoA. Reaction R00354.

[Phenylacetate degradation, phenylaxetate => acetyl-CoA/succinyl-CoA (module M00878, partly present)]
Step 1: Phenylacetic acid <=> Phenylacetyl-CoA. ATP + Phenylacetic acid + CoA <=> AMP + Diphosphate + Phenylacetyl-CoA (R02539, EC 6.2.1.30). Catalysed by phenylacetate-CoA ligase: paaF (MTZ49_01190).
Step 2: Phenylacetyl-CoA <=> 2-(1,2-Epoxy-1,2-dihydrophenyl)acetyl-CoA. Phenylacetyl-CoA + Oxygen + NADPH + H+ <=> 2-(1,2-Epoxy-1,2-dihydrophenyl)acetyl-CoA + H2O + NADP+ (R09838, EC 1.14.13.149). Catalysed by ring-1,2-phenylacetyl-CoA epoxidase subunit PaaA: paaA (MTZ49_01185); ring-1,2-phenylacetyl-CoA epoxidase subunit PaaB: paaB (MTZ49_01180); ring-1,2-phenylacetyl-CoA epoxidase subunit PaaC: paaC (MTZ49_01175); ring-1,2-phenylacetyl-CoA epoxidase subunit PaaD: paaJ (MTZ49_01170); ring-1,2-phenylacetyl-CoA epoxidase subunit PaaE: paaK (MTZ49_01165).
Step 3: 2-(1,2-Epoxy-1,2-dihydrophenyl)acetyl-CoA <=> 2-Oxepin-2(3H)-ylideneacetyl-CoA (R09837, EC 5.3.3.18). Catalysed by 2-(1,2-epoxy-1,2-dihydrophenyl)acetyl-CoA isomerase: paaG (MTZ49_01195).
Step 4: 2-Oxepin-2(3H)-ylideneacetyl-CoA <=> 3-Oxo-5,6-dehydrosuberyl-CoA semialdehyde. 2-Oxepin-2(3H)-ylideneacetyl-CoA + H2O <=> 3-Oxo-5,6-dehydrosuberyl-CoA semialdehyde (R09836, EC 3.3.2.12). Catalysed by oxepin-CoA hydrolase / 3-oxo-5,6-dehydrosuberyl-CoA semialdehyde dehydrogenase: paaZ (MTZ49_01160).
Step 5: 3-Oxo-5,6-dehydrosuberyl-CoA semialdehyde <=> 3-Oxo-5,6-dehydrosuberyl-CoA. 3-Oxo-5,6-dehydrosuberyl-CoA semialdehyde + NADP+ + H2O <=> 3-Oxo-5,6-dehydrosuberyl-CoA + NADPH + H+ (R09820, EC 1.2.1.91). Catalysed by oxepin-CoA hydrolase / 3-oxo-5,6-dehydrosuberyl-CoA semialdehyde dehydrogenase: paaZ.
Step 6: 3-Oxo-5,6-dehydrosuberyl-CoA <=> 5-Carboxy-2-pentenoyl-CoA. 3-Oxo-5,6-dehydrosuberyl-CoA + CoA <=> 5-Carboxy-2-pentenoyl-CoA + Acetyl-CoA (R09839, EC 2.3.1.223). Catalysed by 2-(1,2-epoxy-1,2-dihydrophenyl)acetyl-CoA isomerase: paaG.
Step 7: 5-Carboxy-2-pentenoyl-CoA <=> (3S)-3-Hydroxyadipyl-CoA. 5-Carboxy-2-pentenoyl-CoA + H2O <=> (3S)-3-Hydroxyadipyl-CoA (R06942, EC 4.2.1.17). Catalysed by 3-hydroxyacyl-CoA dehydrogenase / enoyl-CoA hydratase / 3-hydroxybutyryl-CoA epimerase / enoyl-CoA isomerase: fadB (MTZ49_14590).
Step 8: (3S)-3-Hydroxyadipyl-CoA <=> 3-Oxoadipyl-CoA. (3S)-3-Hydroxyadipyl-CoA + NAD+ <=> 3-Oxoadipyl-CoA + NADH + H+ (R06941, EC 1.1.1.35). Catalysed by 3-hydroxyacyl-CoA dehydrogenase / enoyl-CoA hydratase / 3-hydroxybutyryl-CoA epimerase / enoyl-CoA isomerase: fadB.
Step 9: 3-Oxoadipyl-CoA <=> Succinyl-CoA. Reaction R00829.

[Pentose phosphate pathway (Pentose phosphate cycle) (module M00004, partly present)]
Step 1: beta-D-Glucose 6-phosphate <=> D-Glucono-1,5-lactone 6-phosphate. Reaction R02736 or R10907.
Step 2: D-Glucono-1,5-lactone 6-phosphate <=> 6-Phospho-D-gluconate. Reaction R02035.
Step 3: 6-Phospho-D-gluconate <=> D-Ribulose 5-phosphate. Reaction R01528 or R10221.
Step 4: D-Ribulose 5-phosphate <=> D-Xylulose 5-phosphate. Reaction R01529 (rpe), as in step 4 of module M00007.
Step 5: From the product of step 3: D-Ribulose 5-phosphate <=> D-Ribose 5-phosphate. Reaction R01056 (rpiA), as in step 5 of module M00007.
Step 6: D-Ribose 5-phosphate + D-Xylulose 5-phosphate <=> Sedoheptulose 7-phosphate + D-Glyceraldehyde 3-phosphate. Reaction R01641 (tkt), as in step 3 of module M00007.
Step 7: Sedoheptulose 7-phosphate + D-Glyceraldehyde 3-phosphate <=> D-Erythrose 4-phosphate + D-Fructose 6-phosphate. Reaction R08575 (tal), as in step 2 of module M00007.
Step 8: D-Erythrose 4-phosphate + D-Xylulose 5-phosphate <=> D-Fructose 6-phosphate + D-Glyceraldehyde 3-phosphate. Reaction R01067 (tkt), as in step 1 of module M00007.
Step 9: D-Fructose 6-phosphate <=> alpha-D-Glucose 6-phosphate. alpha-D-Glucose 6-phosphate <=> D-Fructose 6-phosphate (R13199, EC 5.3.1.9). Catalysed by glucose-6-phosphate isomerase: pgi (MTZ49_00685).
Step 10: alpha-D-Glucose 6-phosphate <=> beta-D-Glucose 6-phosphate (R02739, EC 5.3.1.9). Catalysed by glucose-6-phosphate isomerase: pgi.

[Homoprotocatechuate degradation, homoprotocatechuate => 2-oxohept-3-enedioate (module M00533, partly present)]
Step 1: 3,4-Dihydroxyphenylacetate <=> 2-Hydroxy-5-carboxymethylmuconate semialdehyde. 3,4-Dihydroxyphenylacetate + Oxygen <=> 2-Hydroxy-5-carboxymethylmuconate semialdehyde (R03303, EC 1.13.11.15). Catalysed by 3,4-dihydroxyphenylacetate 2,3-dioxygenase: hpaD (MTZ49_06620).
Step 2: 2-Hydroxy-5-carboxymethylmuconate semialdehyde <=> 5-Carboxymethyl-2-hydroxymuconate. 2-Hydroxy-5-carboxymethylmuconate semialdehyde + NAD+ + H2O <=> 5-Carboxymethyl-2-hydroxymuconate + NADH + H+ (R04418, EC 1.2.1.60). Catalysed by 5-carboxymethyl-2-hydroxymuconic-semialdehyde dehydrogenase: hpaE (MTZ49_06625).
Step 3: 5-Carboxymethyl-2-hydroxymuconate <=> 5-Carboxy-2-oxohept-3-enedioate (R04379, EC 5.3.3.10). Catalysed by 5-carboxymethyl-2-hydroxymuconate isomerase: MTZ49_06615.
Step 4: 5-Carboxy-2-oxohept-3-enedioate <=> 2-Hydroxyhepta-2,4-dienedioate. Reaction R04380.
Step 5: 2-Hydroxyhepta-2,4-dienedioate <=> 2-Oxohept-3-enedioate. Reaction R04134.

[Further reactions]
* Acetyl-CoA <=> Malonyl-CoA. ATP + Acetyl-CoA + HCO3- <=> ADP + Orthophosphate + Malonyl-CoA (R00742, EC 6.4.1.2). Catalysed by acetyl-CoA carboxylase, biotin carboxylase subunit: accC (MTZ49_00030); acetyl-CoA carboxylase carboxyl transferase subunit alpha: MTZ49_05610; acetyl-CoA carboxylase carboxyl transferase subunit beta: accD (MTZ49_10510); acetyl-CoA carboxylase biotin carboxyl carrier protein: accB (MTZ49_00035).
* 3-Hydroxypropionyl-CoA <=> Propenoyl-CoA. 3-Hydroxypropionyl-CoA <=> Propenoyl-CoA + H2O (R03045, EC 4.2.1.17). Catalysed by 3-hydroxyacyl-CoA dehydrogenase / enoyl-CoA hydratase / 3-hydroxybutyryl-CoA epimerase / enoyl-CoA isomerase: fadB.
* Crotonoyl-CoA <=> (S)-3-Hydroxybutanoyl-CoA. (S)-3-Hydroxybutanoyl-CoA <=> Crotonoyl-CoA + H2O (R03026, EC 4.2.1.17). Catalysed by 3-hydroxyacyl-CoA dehydrogenase / enoyl-CoA hydratase / 3-hydroxybutyryl-CoA epimerase / enoyl-CoA isomerase: fadB.
* (S)-3-Hydroxybutanoyl-CoA <=> Acetoacetyl-CoA. (S)-3-Hydroxybutanoyl-CoA + NAD+ <=> Acetoacetyl-CoA + NADH + H+ (R01975, EC 1.1.1.35). Catalysed by 3-hydroxyacyl-CoA dehydrogenase / enoyl-CoA hydratase / 3-hydroxybutyryl-CoA epimerase / enoyl-CoA isomerase: fadB.
* Acetoacetyl-CoA <=> Acetyl-CoA. 2 Acetyl-CoA <=> CoA + Acetoacetyl-CoA (R00238, EC 2.3.1.9). Catalysed by acetyl-CoA C-acetyltransferase: MTZ49_06775.
* Isocitrate <=> Oxalosuccinate. Isocitrate + NADP+ <=> Oxalosuccinate + NADPH + H+ (R01899, EC 1.1.1.42). Catalysed by isocitrate dehydrogenase: icd.
* Oxalosuccinate <=> 2-Oxoglutarate. Oxalosuccinate <=> 2-Oxoglutarate + CO2 (R00268, EC 1.1.1.42). Catalysed by isocitrate dehydrogenase: icd.
* 2-Oxoglutarate <=> L-Glutamate. L-Glutamate + NADP+ + H2O <=> 2-Oxoglutarate + Ammonia + NADPH + H+ (R00248, EC 1.4.1.13). Catalysed by glutamate synthase (NADPH) large chain: gltB (MTZ49_02600); glutamate synthase (NADPH) small chain: MTZ49_02605.
* 5-Aminopentanoate <=> 5-Oxopentanoate. 5-Aminopentanoate + 2-Oxoglutarate <=> 5-Oxopentanoate + L-Glutamate (R02274, EC 2.6.1.48). Catalysed by 4-aminobutyrate aminotransferase / (S)-3-amino-2-methylpropionate transaminase / 5-aminovalerate transaminase: MTZ49_12110; 5-aminovalerate/4-aminobutyrate aminotransferase: gabT (MTZ49_14895).
* Glutaryl-CoA <=> Crotonoyl-CoA. Glutaryl-CoA + Electron-transferring flavoprotein <=> Crotonoyl-CoA + Reduced electron-transferring flavoprotein + CO2 (R02488, EC 1.3.8.6). Catalysed by glutaryl-CoA dehydrogenase: MTZ49_05715.
* D-Glycerate <=> 2-Phospho-D-glycerate. D-Glycerate + ATP <=> 2-Phospho-D-glycerate + ADP (R08572, EC 2.7.1.165). Catalysed by glycerate 2-kinase: MTZ49_05505.
* 2-Phospho-D-glycerate <=> Phosphoenolpyruvate. 2-Phospho-D-glycerate <=> Phosphoenolpyruvate + H2O (R00658, EC 4.2.1.11). Catalysed by enolase 1/2/3: eno (MTZ49_04510).
* Acetate <=> Acetyl-CoA. ATP + Acetate + CoA <=> AMP + Diphosphate + Acetyl-CoA (R00235, EC 6.2.1.1). Catalysed by acetyl-CoA synthetase: acs (MTZ49_06120).
* 10-Formyltetrahydrofolate <=> 5,10-Methenyltetrahydrofolate. 5,10-Methenyltetrahydrofolate + H2O <=> 10-Formyltetrahydrofolate + H+ (R01655, EC 3.5.4.9). Catalysed by methylenetetrahydrofolate dehydrogenase (NADP+) / methenyltetrahydrofolate cyclohydrolase: folD (MTZ49_05250).
* 5,10-Methenyltetrahydrofolate <=> 5,10-Methylenetetrahydrofolate. 5,10-Methylenetetrahydrofolate + NADP+ <=> 5,10-Methenyltetrahydrofolate + NADPH (R01220, EC 1.5.1.5). Catalysed by methylenetetrahydrofolate dehydrogenase (NADP+) / methenyltetrahydrofolate cyclohydrolase: folD.
* 5,10-Methylenetetrahydrofolate <=> 5-Methyltetrahydrofolate. 5-Methyltetrahydrofolate + NAD+ <=> 5,10-Methylenetetrahydrofolate + NADH + H+ (R07168, EC 1.5.1.54). Catalysed by methylenetetrahydrofolate reductase (NADH): metF (MTZ49_06260).
* 4-Phospho-L-aspartate <=> L-Aspartate 4-semialdehyde. L-Aspartate 4-semialdehyde + Orthophosphate + NADP+ <=> 4-Phospho-L-aspartate + NADPH + H+ (R02291, EC 1.2.1.11). Catalysed by aspartate-semialdehyde dehydrogenase: asd (MTZ49_11450).
* Oxaloacetate <=> Phosphoenolpyruvate. ATP + Oxaloacetate <=> ADP + Phosphoenolpyruvate + CO2 (R00341, EC 4.1.1.49). Catalysed by phosphoenolpyruvate carboxykinase (ATP): MTZ49_09950.
* Sulfate <=> Adenylyl sulfate. ATP + Sulfate <=> Diphosphate + Adenylyl sulfate (R00529, EC 2.7.7.4). Catalysed by bifunctional enzyme CysN/CysC: cysN (MTZ49_02445); sulfate adenylyltransferase subunit 2: cysD (MTZ49_02450).
* Adenylyl sulfate <=> 3'-Phosphoadenylyl sulfate. ATP + Adenylyl sulfate <=> ADP + 3'-Phosphoadenylyl sulfate (R00509, EC 2.7.1.25). Catalysed by adenylylsulfate kinase: cysC (MTZ49_02000); bifunctional enzyme CysN/CysC: cysN.
* Nitrite <=> Nitrate. Nitrite + Acceptor + H2O <=> Nitrate + Reduced acceptor (R00798, EC 1.7.99.-). Catalysed by nitrate reductase / nitrite oxidoreductase, beta subunit: narH (MTZ49_13715); nitrate reductase gamma subunit: narI (MTZ49_13725).
* Nitrate <=> Nitrite. Nitrate + Hydroquinone <=> Nitrite + Quinone + H2O (R09497, EC 1.7.5.1). Catalysed by nitrate reductase / nitrite oxidoreductase, beta subunit: narH; nitrate reductase gamma subunit: narI.
* (Z)-But-2-ene-1,2,3-tricarboxylate <=> (2S,3R)-3-Hydroxybutane-1,2,3-tricarboxylate. (2S,3R)-3-Hydroxybutane-1,2,3-tricarboxylate <=> (Z)-But-2-ene-1,2,3-tricarboxylate + H2O (R04425, EC 4.2.1.99). Catalysed by aconitate hydratase 2 / 2-methylisocitrate dehydratase: acnB; aconitate hydratase A / 2-methylisocitrate dehydratase: acnA.
* (S)-Malate <=> Glyoxylate. (S)-Malate + CoA <=> Acetyl-CoA + H2O + Glyoxylate (R00472, EC 2.3.3.9). Catalysed by malate synthase: aceB (MTZ49_09690).
* Pyruvate <=> Phosphoenolpyruvate. ATP + Pyruvate <=> ADP + Phosphoenolpyruvate (R00200, EC 2.7.1.40). Catalysed by pyruvate kinase: pyk (MTZ49_04640), pyk (MTZ49_08800).
* Pyruvate <=> Acetyl-CoA. Pyruvate + CoA + NAD+ <=> Acetyl-CoA + CO2 + NADH + H+ (R00209, EC 1.2.1.104). Catalysed by pyruvate dehydrogenase E1 component: aceE (MTZ49_00245); dihydrolipoyl dehydrogenase: lpdA (MTZ49_12570); pyruvate dehydrogenase E2 component (dihydrolipoyllysine-residue acetyltransferase): aceF (MTZ49_00240).
* Pyruvate <=> Acetyl-CoA. Acetyl-CoA + Formate <=> CoA + Pyruvate (R00212, EC 2.3.1.54). Catalysed by formate C-acetyltransferase: pflB (MTZ49_08795).
* Pyruvate + Succinate semialdehyde <=> 2,4-Dihydroxyhept-2-enedioate. Succinate semialdehyde + Pyruvate <=> 2,4-Dihydroxyhept-2-enedioate (R01647, EC 4.1.2.52). Catalysed by 4-hydroxy-2-oxoheptanedioate aldolase: hpaI (MTZ49_06595).
* Adipyl-CoA <=> 5-Carboxy-2-pentenoyl-CoA. Adipyl-CoA + FAD <=> 5-Carboxy-2-pentenoyl-CoA + FADH2 (R06943, EC 1.3.99.-). Catalysed by acyl-CoA dehydrogenase: MTZ49_06470, MTZ49_13785.
* L-Glutamate <=> L-Glutamine. 2 L-Glutamate + NADP+ <=> L-Glutamine + 2-Oxoglutarate + NADPH + H+ (R00114, EC 1.4.1.13). Catalysed by glutamate synthase (NADPH) large chain: gltB; glutamate synthase (NADPH) small chain: MTZ49_02605.
* L-Glutamate <=> 2-Oxoglutarate. L-Glutamate + NAD+ + H2O <=> 2-Oxoglutarate + Ammonia + NADH + H+ (R00243, EC 1.4.1.2). Catalysed by glutamate dehydrogenase: MTZ49_00820.
* 2-Oxoglutarate <=> Succinyl-CoA. 2-Oxoglutarate + CoA + NAD+ <=> Succinyl-CoA + CO2 + NADH + H+ (R08549, EC 1.2.1.105). Catalysed by dihydrolipoyl dehydrogenase: lpdA; 2-oxoglutarate dehydrogenase E2 component (dihydrolipoamide succinyltransferase): odhB (MTZ49_12575).
* 4-Aminobutanoate <=> Succinate semialdehyde. 4-Aminobutanoate + 2-Oxoglutarate <=> Succinate semialdehyde + L-Glutamate (R01648, EC 2.6.1.19). Catalysed by 4-aminobutyrate aminotransferase / (S)-3-amino-2-methylpropionate transaminase / 5-aminovalerate transaminase: MTZ49_12110; 5-aminovalerate/4-aminobutyrate aminotransferase: gabT.
* L-Glutamate <=> L-Glutamyl-tRNA(Glu). tRNA(Glu) + L-Glutamate + ATP <=> L-Glutamyl-tRNA(Glu) + Diphosphate + AMP (R05578, EC 6.1.1.17). Catalysed by glutamyl-tRNA synthetase: gltX (MTZ49_02300).
* 5-Aminolevulinate <=> Porphobilinogen. 2 5-Aminolevulinate <=> Porphobilinogen + 2 H2O (R00036, EC 4.2.1.24). Catalysed by porphobilinogen synthase: hemB (MTZ49_06165).
* Porphobilinogen <=> Hydroxymethylbilane. 4 Porphobilinogen + H2O <=> Hydroxymethylbilane + 4 Ammonia (R00084, EC 2.5.1.61). Catalysed by hydroxymethylbilane synthase: hemC (MTZ49_06405).
* Uroporphyrinogen III <=> Precorrin 2. 2 S-Adenosyl-L-methionine + Uroporphyrinogen III <=> 2 S-Adenosyl-L-homocysteine + Precorrin 2 (R03194, EC 2.1.1.107). Catalysed by uroporphyrin-III C-methyltransferase / precorrin-2 dehydrogenase / sirohydrochlorin ferrochelatase: cysG (MTZ49_11795); uroporphyrin-III C-methyltransferase: cobA (MTZ49_08610).
* Precorrin 2 <=> Sirohydrochlorin. Precorrin 2 + NAD+ <=> Sirohydrochlorin + NADH + H+ (R03947, EC 1.3.1.76). Catalysed by uroporphyrin-III C-methyltransferase / precorrin-2 dehydrogenase / sirohydrochlorin ferrochelatase: cysG.
* Isocitrate <=> Glyoxylate. Isocitrate <=> Succinate + Glyoxylate (R00479, EC 4.1.3.1). Catalysed by isocitrate/methylisocitrate lyase: aceA (MTZ49_09685).
* 3-Phospho-D-glycerate <=> 3-Phosphonooxypyruvate. 3-Phospho-D-glycerate + NAD+ <=> 3-Phosphonooxypyruvate + NADH + H+ (R01513, EC 1.1.1.95). Catalysed by D-3-phosphoglycerate dehydrogenase / 2-oxoglutarate reductase: serA (MTZ49_04800).
* Hydrogen sulfide + O-Acetyl-L-serine <=> Acetate + L-Cysteine. O-Acetyl-L-serine + Hydrogen sulfide <=> L-Cysteine + Acetate (R00897, EC 2.5.1.47). Catalysed by cysteine synthase: cysK (MTZ49_11715).
* 2-Phospho-D-glycerate <=> 3-Phospho-D-glycerate (R01518, EC 5.4.2.12). Catalysed by 2,3-bisphosphoglycerate-independent phosphoglycerate mutase: gpmI (MTZ49_04225).
* alpha-D-Glucose 6-phosphate <=> beta-D-Fructose 6-phosphate (R02740, EC 5.3.1.9). Catalysed by glucose-6-phosphate isomerase: pgi.
* 3,4-Dihydroxybenzoate <=> 4-Carboxy-2-hydroxymuconate semialdehyde. 3,4-Dihydroxybenzoate + Oxygen <=> 4-Carboxy-2-hydroxymuconate semialdehyde (R01632, EC 1.13.11.8). Catalysed by protocatechuate 4,5-dioxygenase, alpha chain: ligA (MTZ49_15300).
* S-Formylglutathione <=> Formate. S-Formylglutathione + H2O <=> Formate + Glutathione (R00527, EC 3.1.2.12). Catalysed by S-formylglutathione hydrolase: fghA (MTZ49_05535).
* L-Aspartate 4-semialdehyde <=> (2S,4S)-4-Hydroxy-2,3,4,5-tetrahydrodipicolinate. L-Aspartate 4-semialdehyde + Pyruvate <=> (2S,4S)-4-Hydroxy-2,3,4,5-tetrahydrodipicolinate + H2O (R10147, EC 4.3.3.7). Catalysed by 4-hydroxy-tetrahydrodipicolinate synthase: dapA (MTZ49_14870).
* 2-Oxohept-3-enedioate <=> 2,4-Dihydroxyhept-2-enedioate. 2-Oxohept-3-enedioate + H2O <=> 2,4-Dihydroxyhept-2-enedioate (R04132, EC 4.2.1.-). Catalysed by 2-oxo-hept-3-ene-1,7-dioate hydratase: hpaH (MTZ49_06600).
* 3-Hydroxypimeloyl-CoA <=> 3-Oxopimeloyl-CoA. 3-Hydroxypimeloyl-CoA + NAD+ <=> 3-Oxopimeloyl-CoA + NADH + H+ (R05305, EC 1.1.1.35). Catalysed by 3-hydroxyacyl-CoA dehydrogenase / enoyl-CoA hydratase / 3-hydroxybutyryl-CoA epimerase / enoyl-CoA isomerase: fadB.
* 5-Hydroxyisourate <=> 5-Hydroxy-2-oxo-4-ureido-2,5-dihydro-1H-imidazole-5-carboxylate. 5-Hydroxyisourate + H2O <=> 5-Hydroxy-2-oxo-4-ureido-2,5-dihydro-1H-imidazole-5-carboxylate (R06601, EC 3.5.2.17). Catalysed by 5-hydroxyisourate hydrolase: uraH (MTZ49_03860).
* 3'-Phosphoadenylyl sulfate <=> Adenylyl sulfate. 3'-Phosphoadenylyl sulfate + H2O <=> Adenylyl sulfate + Orthophosphate (R00508, EC 3.1.3.7). Catalysed by 3'(2'), 5'-bisphosphate nucleotidase: cysQ (MTZ49_05220).
* Parapyruvate <=> Pyruvate. Parapyruvate <=> 2 Pyruvate (R00008, EC 4.1.3.17). Catalysed by 4-hydroxy-4-methyl-2-oxoglutarate aldolase: ligK (MTZ49_15290).
* D-Glucose 1-phosphate <=> UDP-glucose. UTP + D-Glucose 1-phosphate <=> Diphosphate + UDP-glucose (R00289, EC 2.7.7.9). Catalysed by UTP--glucose-1-phosphate uridylyltransferase: galU (MTZ49_07010).
* 4-Carboxy-4-hydroxy-2-oxoadipate <=> Pyruvate + Oxaloacetate. 4-Carboxy-4-hydroxy-2-oxoadipate <=> Oxaloacetate + Pyruvate (R00350, EC 4.1.3.17). Catalysed by 4-hydroxy-4-methyl-2-oxoglutarate aldolase: ligK.
* O-Phospho-L-serine <=> L-Serine. O-Phospho-L-serine + H2O <=> L-Serine + Orthophosphate (R00582, EC 3.1.3.3). Catalysed by phosphoserine phosphatase: serB (MTZ49_02645); phosphoserine / homoserine phosphotransferase: thrH (MTZ49_09495).
* Ethanol <=> Acetaldehyde. Ethanol + NADP+ <=> Acetaldehyde + NADPH + H+ (R00746, EC 1.1.1.2). Catalysed by alcohol dehydrogenase (NADP+): MTZ49_14280.
* D-Fructose 1-phosphate <=> Glycerone phosphate. D-Fructose 1-phosphate <=> Glycerone phosphate + D-Glyceraldehyde (R02568, EC 4.1.2.13). Catalysed by fructose-bisphosphate aldolase, class II: fba.
* L-Homoserine <=> O-Phospho-L-homoserine. ATP + L-Homoserine <=> ADP + O-Phospho-L-homoserine (R01771, EC 2.7.1.39). Catalysed by phosphoserine / homoserine phosphotransferase: thrH.
* O-Phospho-L-homoserine <=> L-Threonine. O-Phospho-L-homoserine + H2O <=> L-Threonine + Orthophosphate (R01466, EC 4.2.3.1). Catalysed by threonine synthase: thrC (MTZ49_00320).
* 4-Hydroxyphenylacetate <=> 3,4-Dihydroxyphenylacetate. 4-Hydroxyphenylacetate + Oxygen + NADH + H+ <=> 3,4-Dihydroxyphenylacetate + NAD+ + H2O (R02698, EC 1.14.14.9). Catalysed by 4-hydroxyphenylacetate 3-monooxygenase: hpaB (MTZ49_05110), hpaB (MTZ49_06570); flavin reductase (NADH): hpaC (MTZ49_06565).
* N-Succinyl-LL-2,6-diaminoheptanedioate <=> LL-2,6-Diaminoheptanedioate. N-Succinyl-LL-2,6-diaminoheptanedioate + H2O <=> Succinate + LL-2,6-Diaminoheptanedioate (R02734, EC 3.5.1.18). Catalysed by succinyl-diaminopimelate desuccinylase: dapE (MTZ49_12050).
* LL-2,6-Diaminoheptanedioate <=> meso-2,6-Diaminoheptanedioate (R02735, EC 5.1.1.7). Catalysed by diaminopimelate epimerase: dapF (MTZ49_02505).
* meso-2,6-Diaminoheptanedioate <=> L-Lysine. meso-2,6-Diaminoheptanedioate <=> L-Lysine + CO2 (R00451, EC 4.1.1.20). Catalysed by diaminopimelate decarboxylase: lysA (MTZ49_02500).
* (2E)-5-Methylhexa-2,4-dienoyl-CoA <=> 3-Hydroxy-5-methylhex-4-enoyl-CoA. (2E)-5-Methylhexa-2,4-dienoyl-CoA + H2O <=> 3-Hydroxy-5-methylhex-4-enoyl-CoA (R08093, EC 4.2.1.17). Catalysed by 3-hydroxyacyl-CoA dehydrogenase / enoyl-CoA hydratase / 3-hydroxybutyryl-CoA epimerase / enoyl-CoA isomerase: fadB.
* 3-Hydroxy-5-methylhex-4-enoyl-CoA <=> 5-Methyl-3-oxo-4-hexenoyl-CoA. 3-Hydroxy-5-methylhex-4-enoyl-CoA + NAD+ <=> 5-Methyl-3-oxo-4-hexenoyl-CoA + NADH + H+ (R08094, EC 1.1.1.35). Catalysed by 3-hydroxyacyl-CoA dehydrogenase / enoyl-CoA hydratase / 3-hydroxybutyryl-CoA epimerase / enoyl-CoA isomerase: fadB.
* O-Phospho-L-serine <=> 3-Phosphonooxypyruvate. O-Phospho-L-serine + 2-Oxoglutarate <=> 3-Phosphonooxypyruvate + L-Glutamate (R04173, EC 2.6.1.52). Catalysed by phosphoserine aminotransferase: serC (MTZ49_02470).
* 2,3,4,5-Tetrahydrodipicolinate <=> (2S,4S)-4-Hydroxy-2,3,4,5-tetrahydrodipicolinate. 2,3,4,5-Tetrahydrodipicolinate + NAD+ + H2O <=> (2S,4S)-4-Hydroxy-2,3,4,5-tetrahydrodipicolinate + NADH + H+ (R04198, EC 1.17.1.8). Catalysed by 4-hydroxy-tetrahydrodipicolinate reductase: dapB (MTZ49_04540).
* 2,3,4,5-Tetrahydrodipicolinate <=> (2S,4S)-4-Hydroxy-2,3,4,5-tetrahydrodipicolinate. 2,3,4,5-Tetrahydrodipicolinate + NADP+ + H2O <=> (2S,4S)-4-Hydroxy-2,3,4,5-tetrahydrodipicolinate + NADPH + H+ (R04199, EC 1.17.1.8). Catalysed by 4-hydroxy-tetrahydrodipicolinate reductase: dapB.
* 2,3,4,5-Tetrahydrodipicolinate <=> N-Succinyl-2-L-amino-6-oxoheptanedioate. Succinyl-CoA + 2,3,4,5-Tetrahydrodipicolinate + H2O <=> CoA + N-Succinyl-2-L-amino-6-oxoheptanedioate (R04365, EC 2.3.1.117). Catalysed by 2,3,4,5-tetrahydropyridine-2,6-dicarboxylate N-succinyltransferase: dapD (MTZ49_14665).
* N-Succinyl-LL-2,6-diaminoheptanedioate <=> N-Succinyl-2-L-amino-6-oxoheptanedioate. N-Succinyl-LL-2,6-diaminoheptanedioate + 2-Oxoglutarate <=> N-Succinyl-2-L-amino-6-oxoheptanedioate + L-Glutamate (R04475, EC 2.6.1.17). Catalysed by N-succinyldiaminopimelate aminotransferase: dapC (MTZ49_11660).
* 4-Carboxy-4-hydroxy-2-oxoadipate <=> (1E,3E)-4-Hydroxybuta-1,3-diene-1,2,4-tricarboxylate. 4-Carboxy-4-hydroxy-2-oxoadipate <=> (1E)-4-Oxobut-1-ene-1,2,4-tricarboxylate + H2O (R04478, EC 4.2.1.83). Catalysed by 4-oxalmesaconate hydratase: MTZ49_15285.
* Trinitrotoluene <=> 4-Hydroxylamino-2,6-dinitrotoluene. Trinitrotoluene + 2 NADPH + 2 H+ <=> 4-Hydroxylamino-2,6-dinitrotoluene + 2 NADP+ + H2O (R08014, EC 1.-.-.-). Catalysed by nitroreductase / dihydropteridine reductase: nfsB (MTZ49_00950).
* Trinitrotoluene <=> 4-Hydroxylamino-2,6-dinitrotoluene. Trinitrotoluene + 2 NADH + 2 H+ <=> 4-Hydroxylamino-2,6-dinitrotoluene + 2 NAD+ + H2O (R08017, EC 1.-.-.-). Catalysed by nitroreductase / dihydropteridine reductase: nfsB.
* Trinitrotoluene <=> 2-Hydroxylamino-4,6-dinitrotoluene. Trinitrotoluene + 2 NADH + 2 H+ <=> 2-Hydroxylamino-4,6-dinitrotoluene + 2 NAD+ + H2O (R08042, EC 1.-.-.-). Catalysed by nitroreductase / dihydropteridine reductase: nfsB.
* 3-O-Methylgallate <=> 2-Pyrone-4,6-dicarboxylate. 3-O-Methylgallate + Oxygen <=> 2-Pyrone-4,6-dicarboxylate + Methanol (R04280, EC 1.13.11.8). Catalysed by protocatechuate 4,5-dioxygenase, alpha chain: ligA.
* Gallate <=> (1E)-4-Oxobut-1-ene-1,2,4-tricarboxylate. Gallate + Oxygen <=> (1E)-4-Oxobut-1-ene-1,2,4-tricarboxylate (R09565, EC 1.13.11.8). Catalysed by protocatechuate 4,5-dioxygenase, alpha chain: ligA.
* 3-O-Methylgallate <=> 4-Carboxy-2-hydroxy-6-methoxy-6-oxohexa-2,4-dienoate. 3-O-Methylgallate + Oxygen <=> 4-Carboxy-2-hydroxy-6-methoxy-6-oxohexa-2,4-dienoate (R09272, EC 1.13.11.8). Catalysed by protocatechuate 4,5-dioxygenase, alpha chain: ligA.

[Other genes on the map]
* fdx (MTZ49_08250): ferredoxin, 2Fe-2S [K04755]

[Modules complete in this genome]
* Pentose phosphate pathway, non-oxidative phase, fructose-6P => ribose-5P (M00007)
* Phosphate acetyltransferase-acetate kinase pathway, acetyl-CoA => acetate (M00579)
